Exchange and demand reactions in Candidatus Gastranaerophilales sp2 (metagenomic species pangenome msp_0838)
Subsystem of Gut microbiome atlas model msp_0838, a genome-scale metabolic model of Candidatus Gastranaerophilales sp2 (metagenomic species pangenome msp_0838). It holds 116 reactions.

Boundary reactions, boundary, both ways: Cl-; Cu2+; Mg; Ca2+; H2O; H2; Fe2+; fe3; L-Alanine; L-Arginine; L-Asparagine; L-Aspartate; L-Cysteine; L-Glutamate; L-Glutamine; L-Histidine; L-Isoleucine; L-Leucine; L-Lysine; L-Methionine; L-Phenylalanine; L-Threonine; L-Tryptophan; L-Tyrosine; L-Valine; Glycine; L-Proline; Mn2+; Co2+; Folate; H+; Zn2+; L-Serine.

Boundary reactions, boundary, closed by default: Sulfate; NH3; O2; H2S; Amylotriose; BIOT; Cytidine; Cytosine; D-Alanine; Deoxyguanosine; Deoxyinosine; Deoxyuridine; D-Serine; Glycerol; GSH; Guanine; Homocysteine; L-Inositol; Ornithine; PPi; XAN; 5'-Deoxyadenosine; Cys-Gly; Glycolaldehyde; Maltohexaose; Methanol; N-Acetyl-D-glucosamine; Putrescine; Sorbitol; Spermidine; Thiamin; TRHL; Adenine; Nicotinamide; 4-Hydroxybenzoate; D-Glutamate; N-Acetyl-D-mannosamine; Siroheme; Menaquinone 7; 2-Demethylmenaquinone 8; Menaquinone 8; Ubiquinone-8; ABEE; Neu5Ac; Nicotinamide ribonucleotide; 1,2-Diacyl-sn-glycerol dioctadecanoyl; Arabinan; Amylose; H2O2; Sulfite.

Boundary reactions, boundary, leaves the system: Biomass; Butyrate; D-Lactate; Ethanol; Formate; Propionate; CO2; Acetate; Acetaldehyde; Choline; Acetoacetate; Fumarate; Isovaleric acid.

Boundary reactions, boundary, enters the system: Phosphate; D-Glucose; Adenosine; AMP; Deoxyadenosine; Deoxycytidine; D-Ribose; Heme; HYXN; Inosine; L-Arabinose; Maltose; Niacin; Riboflavin; Thyminose; Uracil; Uridine; PAN; D-Fructose; Starch.